A KEGG organism pathway
Organism: Staphylococcus haemolyticus Sh29/312/L2 (Prokaryotes > Bacteria > Bacilli > Staphylococcus)
The steps and any description are KEGG's general ones. This genome's genes are matched to them by orthology.

Reactions:
Chloroacetaldehyde => Chloroacetic acid. Chloroacetaldehyde + NAD+ + H2O <=> Chloroacetic acid + NADH + H+ (R05286, EC 1.2.1.3). Catalysed by aldehyde dehydrogenase (NAD+): aldA (ShL2_00804), ShL2_02157.
trans-3-Chloroallyl aldehyde => trans-3-Chloroacrylic acid. trans-3-Chloroallyl aldehyde + H2O <=> trans-3-Chloroacrylic acid + 2 H+ (R05237, EC 1.2.1.3). Catalysed by aldehyde dehydrogenase (NAD+): aldA, ShL2_02157.
cis-3-Chloroallyl aldehyde => cis-3-Chloroacrylic acid. cis-3-Chloroallyl aldehyde + H2O <=> cis-3-Chloroacrylic acid + 2 H+ (R05238, EC 1.2.1.3). Catalysed by aldehyde dehydrogenase (NAD+): aldA, ShL2_02157.

The pathway described above: Chloroalkane and chloroalkene degradation - Staphylococcus haemolyticus Sh29/312/L2
KEGG pathway shh00625
Class: Metabolism > Xenobiotics biodegradation and metabolism
